Staphylococcus_aureus (RamanLab/Metabolic-Modelling-of-the-ISS-Microbiome): Propanoate metabolism
Organism: Staphylococcus aureus
3 reactions and 3 genes.
The model file names no subsystems; reactions are grouped by the subsystem or pathway that their identifiers have in BiGG, VMH, KEGG or MetaCyc, so a group may be only a fragment of its pathway.

1. propanoyl-CoA:formate C-propanoyltransferase (rxn04794_c0), EC 2.3.1.54, 2.3.1.-
   CoA + 2-Oxobutyrate <=> Formate + Propionyl-CoA  (cytosol)
   Genes: SAOUHSC_00187

2. propanoyl-CoA:phosphate propanoyltransferase (rxn00670_c0), EC 2.3.1.-, 2.3.1.8, 2.3.1.222
   Phosphate + Propionyl-CoA <=> CoA + Propionyl phosphate  (cytosol)
   Genes: SAOUHSC_00574

3. ATP:propanoate phosphotransferase (rxn00985_c0), EC 2.7.2.1, 2.7.2.15
   ATP + Propionate <=> ADP + Propionyl phosphate  (cytosol)
   Genes: SAOUHSC_01820

Genes: SAOUHSC_00187, SAOUHSC_00574, SAOUHSC_01820